The Consensus Genome-Scale Metabolic Model of Yeast (hongzhonglu/digital_cell_course): Pyrimidine metabolism
Organism: Saccharomyces cerevisiae S288C
40 reactions and 30 genes.

- 2 ATP + bicarbonate + H2O + L-glutamine => 2 ADP + carbamoyl phosphate + 2 H+ + L-glutamate + phosphate in the cytoplasm. carbamoyl-phosphate synthase (glutamine-hydrolysing) (EC 2.1.3.2, 6.3.5.5), encoded by URA2 [YJL130C] and CPA2 [YJR109C] and CPA1 [YOR303W].
- carbamoyl phosphate + L-aspartate => H+ + N-carbamoyl-L-aspartate + phosphate in the cytoplasm. aspartate carbamoyltransferase (EC 2.1.3.2, 6.3.5.5), encoded by URA2 [YJL130C].
- (S)-dihydroorotate + H2O <=> H+ + N-carbamoyl-L-aspartate in the cytoplasm. dihydroorotase (EC 3.5.2.3), encoded by URA4 [YLR420W]. PMID 2897615.
- dCMP + H+ + H2O <=> ammonium + dUMP in the cytoplasm. dCMP deaminase (EC 3.5.4.12), encoded by DCD1 [YHR144C].
- 5,10-methylenetetrahydrofolate + dUMP => dihydrofolic acid + dTMP in the cytoplasm. thymidylate synthase (EC 2.1.1.45), encoded by CDC21 [YOR074C].
- dTMP + H2O => phosphate + thymidine in the cytoplasm. 5'-nucleotidase (dTMP), encoded by YGK1 [YGL101W] or YBR242W.
- ATP + thymidine => ADP + dTMP + H+ in the cytoplasm. thymidine kinase (ATP:thymidine), no gene assigned.
- ATP + dUMP => ADP + dUDP in the cytoplasm. uridylate kinase (dUMP) (EC 2.7.4.14), encoded by URA6 [YKL024C].
- dUMP + H2O => 2'-deoxyuridine + phosphate in the cytoplasm. 5'-nucleotidase (dUMP), no gene assigned.
- 2'-deoxyuridine + ATP => ADP + dUMP + H+ in the cytoplasm. deoxyuridine kinase (ATP:deoxyuridine), no gene assigned.
- (S)-dihydroorotate + fumarate => orotate + succinate in the cytoplasm. dihydoorotic acid dehydrogenase (EC 1.3.98.1), encoded by URA1 [YKL216W]. PMID 1409592.
- diphosphate + orotidine 5'-(dihydrogen phosphate) <=> orotate + PRPP in the cytoplasm. orotate phosphoribosyltransferase (EC 2.4.2.10), encoded by URA5 [YML106W] or URA10 [YMR271C].
- PRPP + uracil => diphosphate + UMP in the cytoplasm. uracil phosphoribosyltransferase (EC 2.4.2.9), encoded by FUR1 [YHR128W].
- ATP + UMP => ADP + UDP in the cytoplasm. UMP kinase (EC 2.7.4.14), encoded by URA6 [YKL024C].
- H2O + UDP => H+ + phosphate + UMP in the Golgi. nucleoside diphosphatase (EC 3.6.1.42), encoded by GDA1 [YEL042W].
- ATP + UDP => ADP + UTP in the cytoplasm. nucleoside-diphosphate kinase (ATP:UDP) (EC 2.7.4.6), encoded by YNK1 [YKL067W].
- ATP + H2O + L-glutamine + UTP => ADP + CTP + 2 H+ + L-glutamate + phosphate in the cytoplasm. CTP synthase (glutamine) (EC 6.3.4.2), encoded by URA7 [YBL039C] or URA8 [YJR103W].
- CTP + H+ + TRX1 => dCTP + H2O + TRX1 disulphide in the cytoplasm. ribonucleoside-triphosphate reductase (CTP), encoded by TRX2 [YGR209C]. alternative MetaNetX ID MNXR137378 (PR #220) | model.S(601,742) curated (PR #222)
- ammonium + ATP + UTP => ADP + CTP + 2 H+ + phosphate in the cytoplasm. CTP synthase (NH3) (EC 6.3.4.2), encoded by URA7 [YBL039C] or URA8 [YJR103W].
- H+ + UTP + TRX1 => dUTP + H2O + TRX1 disulphide in the cytoplasm. ribonucleoside-triphosphate reductase (UTP), encoded by TRX2 [YGR209C]. alternative MetaNetX ID MNXR137379 (PR #220) | model.S(601,744) curated (PR #222)
- dUTP + H2O => diphosphate + dUMP + H+ in the cytoplasm. dUTP diphosphatase (EC 3.6.1.23), encoded by HAM1 [YJR069C] or DUT1 [YBR252W].
- H+ + orotidine 5'-(dihydrogen phosphate) => carbon dioxide + UMP in the cytoplasm. orotidine-5'-phosphate decarboxylase (EC 4.1.1.23), encoded by URA3 [YEL021W].
- CDP + H+ + TRX1 => dCDP + H2O + TRX1 disulphide in the nucleus. ribonucleotide reductase (EC 1.17.4.1), encoded by RNR1 [YER070W] or RNR4 [YGR180C] or RNR3 [YIL066C] or RNR2 [YJL026W]. alternative MetaNetX ID MNXR137339 (PR #220) | model.S(607,748) curated (PR #222)
- ATP + UMP => ADP + UDP in the nucleus. UMP kinase (EC 2.7.4.14), encoded by URA6 [YKL024C].
- ATP + dUMP => ADP + dUDP in the nucleus. uridylate kinase (dUMP) (EC 2.7.4.14), encoded by URA6 [YKL024C].
- dCMP + H2O => deoxycytidine + phosphate in the cytoplasm. 5'-nucleotidase (dCMP), encoded by YGK1 [YGL101W] or YBR242W.
- CMP + H2O => cytosine + ribose-5-phosphate in the cytoplasm. CMP nucleosidase, no gene assigned.
- cytosine + H+ + H2O => ammonium + uracil in the cytoplasm. cytosine deaminase (EC 3.5.4.1), encoded by FCY1 [YPR062W].
- ribose-5-phosphate + uracil <=> H2O + pseudouridine 5'-phosphate in the cytoplasm. yUMP synthetase (EC 5.4.99.-, 5.4.99.25, 5.4.99.44, 5.4.99.45), encoded by DEG1 [YFL001W] or PUS2 [YGL063W] or PUS4 [YNL292W] or PUS1 [YPL212C].
- phosphate + uridine <=> alpha-D-ribose 1-phosphate(2-) + uracil in the cytoplasm. pyrimidine-nucleoside phosphorylase (uracil), no gene assigned.
- ATP + CMP => ADP + CDP in the cytoplasm. cytidylate kinase (CMP), encoded by URA6 [YKL024C].
- ATP + CDP => ADP + CTP in the cytoplasm. nucleoside diphosphate kinase (EC 2.7.4.6), encoded by YNK1 [YKL067W].
- CDP + H+ + TRX1 => dCDP + H2O + TRX1 disulphide in the cytoplasm. ribonucleotide reductase (EC 1.17.4.1), encoded by RNR1 [YER070W] or RNR4 [YGR180C] or RNR3 [YIL066C] or RNR2 [YJL026W]. alternative MetaNetX ID MNXR137339 (PR #220) | model.S(601,747) curated (PR #222)
- ATP + dCMP <=> ADP + dCDP in the cytoplasm. cytidylate kinase (dCMP), encoded by URA6 [YKL024C].
- H2O + uridine 2'-phosphate => phosphate + uridine in the cytoplasm. alkaline phosphatase (EC 3.1.3.-), no gene assigned. added after the Biolog update (PR #149); rhea:37355;uridine 2'-phosphate_P Source
- H2O + 3'-UMP => phosphate + uridine in the cytoplasm. Uridine 3'-monophosphate phosphohydrolase (EC 3.1.3.6), no gene assigned. added after the Biolog update (PR #149); rhea:27890;3'-UMP_P Source
- H2O + cytidine 2'-phosphate => cytidine + phosphate in the cytoplasm. alkaline phosphatase (EC 3.1.3.-), no gene assigned. added after the Biolog update (PR #149); rhea:37351;cytidine 2'-phosphate_P Source
- H2O + thymidine 3'-monophosphate => phosphate + thymidine in the cytoplasm. deoxynucleotide 3'-phosphatase (EC 3.1.3.34), no gene assigned. added after the Biolog update (PR #149); rhea:37247;thymidine 3'-monophosphate_P Source
- H2O + thymidine 5'-monophosphate => phosphate + thymidine in the cytoplasm. nucleotide-specific phosphatase (thymidine 5'-monophosphate), no gene assigned. added after the Biolog update (PR #149); thymidine 5'-monophosphate_P Source
- H+ + H2O + 5-methylcytosine => ammonium + thymine in the cytoplasm. 5-methylcytosine deaminase (EC 3.5.4.1), encoded by FCY1 [YPR062W]. New rxns from databases curation (PR #304)